Propanoate metabolism in Prevotella corporis (metagenomic species pangenome msp_1126)
Subsystem of Gut microbiome atlas model msp_1126, a genome-scale metabolic model of Prevotella corporis (metagenomic species pangenome msp_1126). It holds 5 reactions.
The model file names no subsystems; reactions are grouped by the subsystem or pathway that their identifiers have in BiGG, VMH, KEGG or MetaCyc, so a group may be only a fragment of its pathway.

1. Acetyl-CoA:formate C-acetyltransferase (rxn04794), EC 2.3.1.54
   CoA + 2-Oxobutyrate → Formate + Propionyl-CoA  (cytosol)

2. Propanoate:CoA ligase (ADP-forming) (rxn00669), EC 6.2.1.13
   ATP + CoA + Propionate ⇌ ADP + Phosphate + Propionyl-CoA  (cytosol)

3. acetyl-CoA:phosphate acetyltransferase (rxn00670), EC 2.3.1.8
   Phosphate + H+ + Propionyl-CoA ⇌ CoA + Propionyl phosphate  (cytosol)

4. ATP:acetate phosphotransferase (rxn00985), EC 2.7.2.1, 2.7.2.15
   ADP + Propionyl phosphate → ATP + H+ + Propionate  (cytosol)

5. Propanoyl-CoA:(acceptor) 2,3-oxidoreductase (rxn06691), EC 1.3.99.3
   Propionyl-CoA + Electron-transferring flavoprotein ⇌ Acrylyl-CoA + Reduced electron-transferring flavoprotein  (cytosol)